Zeatin biosynthesis in Dichelobacter nodosus (strain VCS1703A)
Subsystem of Path2Models BMID000000140863, a genome-scale metabolic model of Dichelobacter nodosus (strain VCS1703A). It holds 1 reaction and 1 gene.
The model assigns no subsystems; reactions are grouped by the KEGG pathway of their KEGG reaction, so a group may be only a fragment of its pathway. Arrows are two-way because the pipeline did not curate directions.

1. delta2-isopentenyl-diphosphate:tRNA isopentenyltransferase (MNXR59223_i), EC 2.5.1.75, 2.5.1.8
   Dimethylallyl diphosphate + polynucleotide ⇌ diphosphate(3-) + tRNA containing 6-isopentenyladenosine  (intracellular)
   Genes: miaA [DNO_1117]
   KEGG R01122